One subsystem of 119602.564 (emmamglass/PATHGENN), a genome-scale metabolic model of Streptococcus dysgalactiae subsp. equisimilis: 4 reactions and 4 genes.
The model file names no subsystems; reactions are grouped by the subsystem or pathway that their identifiers have in BiGG, VMH, KEGG or MetaCyc, so a group may be only a fragment of its pathway.
Gene identifiers with a prefix, such as sds:SDEG_0482, appear to be sequence matches in KEGG and can belong to other species.

1. scyllo-inositol:NADP+ oxidoreductase, EC 1.1.1.-, 1.1.1.371
   scyllo-Inositol + NADP <=> 2-Inosose + NADPH + H+  (cytosol)
   Genes: sds:SDEG_0482 or cbae:COR50_07885

2. 1D-myo-Inositol 1-phosphate phosphohydrolase, EC 3.1.3.25
   Inositol 1-phosphate + H2O => L-Inositol + Phosphate  (cytosol)
   Genes: sda:GGS_1022

3. 1D-myo-Inositol 4-phosphate phosphohydrolase, EC 3.1.3.25
   Inositol 4-phosphate + H2O => Phosphate + L-Inositol  (cytosol)
   Genes: sda:GGS_1022

4. D-Chiro-Inositol:Nad+ Oxidoreductase, EC 1.1.1.18, 1.1.1.369
   (+)-chiro-inositol + NAD <=> (2R,3R,4S,5S,6R)-2,3,4,5,6-pentahydroxycyclohexanone + NADH + H+  (cytosol)
   Genes: mauu:NCTC10437_03750

Subsystem: Inositol phosphate metabolism